213.62 (emmamglass/Bacterial_Pathogens_GENRE_Database): Terpenoid backbone biosynthesis
Organism: Helicobacter cinaedi
11 reactions and 12 genes.
The model file names no subsystems; reactions are grouped by the subsystem or pathway that their identifiers have in BiGG, VMH, KEGG or MetaCyc, so a group may be only a fragment of its pathway.
Gene identifiers with a prefix, such as hbl:XJ32_08920, appear to be sequence matches in KEGG and can belong to other species.

1. Cdp-Me Kinase, EC 2.7.1.148
   4--cytidine5-diphospho-2-C-methyl-D-erythritol + ATP ⇌ 2-phospho-4--cytidine5-diphospho-2-C-methyl-D-erythritol + ADP + H+  (cytosol)
   Genes: hbl:XJ32_08920 or hcp:HCN_0784

2. CAAX protease, EC 3.4.22.-, 3.4.24.84
   S-Farnesyl protein + H2O ⇌ Peptide + Protein C-terminal S-farnesyl-L-cysteine  (cytosol)
   Genes: hcb:HCBAA847_0451 or hyo:NNO_0892

3. 2-C-methyl-D-erythritol 2,4-cyclodiphosphate synthase, EC 4.6.1.12
   2-C-methyl-D-erythritol2-4-cyclodiphosphate + CMP → 2-phospho-4--cytidine5-diphospho-2-C-methyl-D-erythritol  (cytosol)
   Genes: hcp:HCN_1573

4. (E)-4-hydroxy-3-methylbut-2-en-1-yl-diphosphate:oxidized ferredoxin, EC 1.17.7.1
   2 H+ + 2-C-methyl-D-erythritol2-4-cyclodiphosphate + 2 Reducedferredoxin ⇌ H2O + 1-Hydroxy-2-methyl-2-butenyl 4-diphosphate + 2 Oxidizedferredoxin  (cytosol)
   Genes: hcb:HCBAA847_1931

5. (E)-4-hydroxy-3-methylbut-2-en-1-yl diphosphate reductase, EC 1.17.1.2
   1-Hydroxy-2-methyl-2-butenyl 4-diphosphate + NADH + H+ → DMAPP + H2O + NAD  (cytosol)
   Genes: piv:NCTC13079_00754 or hcp:HCN_1274

6. (2E,6E)-farnesyl diphosphate synthetase, EC 2.5.1.1
   Isopentenyldiphosphate + DMAPP → PPi + H+ + Geranyldiphosphate  (cytosol)
   Genes: hcb:HCBAA847_0549

7. (2E,6E)-farnesyl diphosphate synthase, EC 2.5.1.10
   Geranyldiphosphate + Isopentenyldiphosphate → Farnesyldiphosphate + PPi + H+  (cytosol)
   Genes: hcb:HCBAA847_0549

8. (2E,6E)-Farnesyl-Diphosphate:Isopentenyl-Diphosphate Farnesyltranstransferase (Adding 5 Isopentenyl Units), EC 2.5.1.90
   5 Isopentenyldiphosphate + Farnesyldiphosphate → 5 PPi + 5 H+ + Farnesylfarnesylgeraniol  (cytosol)
   Genes: hcp:HCN_0882

9. (E)-4-hydroxy-3-methylbut-2-en-1-yl diphosphate reductase, EC 1.17.1.2
   NADPH + H+ + 1-Hydroxy-2-methyl-2-butenyl 4-diphosphate → Isopentenyldiphosphate + H2O + NADP  (cytosol)
   Genes: piv:NCTC13079_00754 or hcp:HCN_1274

10. Di-Trans,Poly-Cis-Decaprenyl-Diphosphate:Isopentenyl-Diphosphate, EC 2.5.1.31
   trans,trans,cis-Geranylgeranyl diphosphate + 7 Isopentenyldiphosphate → 7 PPi + 7 H+ + Bactoprenyl diphosphate  (cytosol)
   Genes: hcp:HCN_0119

11. 1-Deoxy-D-xylulose-5-phosphate isomeroreductase, EC 1.1.1.267
   NADP + 2-C-methyl-D-erythritol4-phosphate ⇌ NADPH + H+ + 1-deoxy-D-xylulose5-phosphate  (cytosol)
   Genes: hcp:HCN_1615

Genes: hbl:XJ32_08920, hcp:HCN_0784, hcb:HCBAA847_0451, hyo:NNO_0892, hcp:HCN_1573, piv:NCTC13079_00754, hcp:HCN_1274, hcb:HCBAA847_1931, hcb:HCBAA847_0549, hcp:HCN_0882, hcp:HCN_1615, hcp:HCN_0119